Valine, leucine and isoleucine degradation - Marinobacter sp. CA1
KEGG pathway maca00280
Organism: Marinobacter sp. CA1 (Prokaryotes > Bacteria > other Gammaproteobacteria > Marinobacter)
Genes are placed on KEGG's reference pathway by orthology. The organism may not use every step.
Only part of this genome's gene assignments is listed here.
Class: Metabolism > Amino acid metabolism

Reactions
* 3-Methylbutanoyl-CoA => 3-Methylcrotonyl-CoA. 3-Methylbutanoyl-CoA + FAD <=> 3-Methylcrotonyl-CoA + FADH2 (R04095, EC 1.3.8.7). Catalysed by acyl-CoA dehydrogenase: J2887_07835.
* (S)-2-Methylbutanoyl-CoA => 2-Methylbut-2-enoyl-CoA. (S)-2-Methylbutanoyl-CoA + Acceptor <=> 2-Methylbut-2-enoyl-CoA + Reduced acceptor (R03172, EC 1.3.8.7). Catalysed by acyl-CoA dehydrogenase: J2887_07835.
* 2-Methylbut-2-enoyl-CoA => (2S,3S)-3-Hydroxy-2-methylbutanoyl-CoA. (2S,3S)-3-Hydroxy-2-methylbutanoyl-CoA <=> 2-Methylbut-2-enoyl-CoA + H2O (R04204, EC 4.2.1.17). Catalysed by 3-hydroxyacyl-CoA dehydrogenase / enoyl-CoA hydratase / 3-hydroxybutyryl-CoA epimerase: J2887_13385; 3-hydroxyacyl-CoA dehydrogenase / enoyl-CoA hydratase / 3-hydroxybutyryl-CoA epimerase / enoyl-CoA isomerase: fadB (J2887_12015).
* (2S,3S)-3-Hydroxy-2-methylbutanoyl-CoA <=> 2-Methylacetoacetyl-CoA. (2S,3S)-3-Hydroxy-2-methylbutanoyl-CoA + NAD+ <=> 2-Methylacetoacetyl-CoA + NADH + H+ (R04203, EC 1.1.1.35). Catalysed by 3-hydroxyacyl-CoA dehydrogenase / enoyl-CoA hydratase / 3-hydroxybutyryl-CoA epimerase: J2887_13385; 3-hydroxyacyl-CoA dehydrogenase / enoyl-CoA hydratase / 3-hydroxybutyryl-CoA epimerase / enoyl-CoA isomerase: fadB.
* 2-Methylacetoacetyl-CoA => Propanoyl-CoA + Acetyl-CoA. Propanoyl-CoA + Acetyl-CoA <=> CoA + 2-Methylacetoacetyl-CoA (R00927, EC 2.3.1.16). Catalysed by acetyl-CoA acyltransferase: fadA (J2887_12010).
* Acetyl-CoA <=> Acetoacetyl-CoA. 2 Acetyl-CoA <=> CoA + Acetoacetyl-CoA (R00238, EC 2.3.1.16). Catalysed by acetyl-CoA acyltransferase: fadA.
* 2-Methylpropanoyl-CoA => 2-Methylprop-2-enoyl-CoA. 2-Methylpropanoyl-CoA + Acceptor <=> 2-Methylprop-2-enoyl-CoA + Reduced acceptor (R02661, EC 1.3.8.7). Catalysed by acyl-CoA dehydrogenase: J2887_07835.
* 2-Methylprop-2-enoyl-CoA => (S)-3-Hydroxyisobutyryl-CoA. 2-Methylprop-2-enoyl-CoA + H2O <=> (S)-3-Hydroxyisobutyryl-CoA (R04224, EC 4.2.1.17). Catalysed by 3-hydroxyacyl-CoA dehydrogenase / enoyl-CoA hydratase / 3-hydroxybutyryl-CoA epimerase: J2887_13385; 3-hydroxyacyl-CoA dehydrogenase / enoyl-CoA hydratase / 3-hydroxybutyryl-CoA epimerase / enoyl-CoA isomerase: fadB.
* (S)-3-Hydroxyisobutyrate <=> (S)-Methylmalonate semialdehyde. (S)-3-Hydroxyisobutyrate + NAD+ <=> (S)-Methylmalonate semialdehyde + NADH + H+ (R05066, EC 1.1.1.31). Catalysed by 3-hydroxyisobutyrate dehydrogenase: mmsB (J2887_15365).
* 3-Methylcrotonyl-CoA <=> 3-Hydroxyisovaleryl-CoA. 3-Hydroxyisovaleryl-CoA <=> 3-Methylcrotonyl-CoA + H2O (R04137, EC 4.2.1.17). Catalysed by 3-hydroxyacyl-CoA dehydrogenase / enoyl-CoA hydratase / 3-hydroxybutyryl-CoA epimerase: J2887_13385; 3-hydroxyacyl-CoA dehydrogenase / enoyl-CoA hydratase / 3-hydroxybutyryl-CoA epimerase / enoyl-CoA isomerase: fadB.

Modules complete in this genome
* Leucine degradation, leucine => acetoacetate + acetyl-CoA (M00036)
